# Riboflavin metabolism - Serratia sp. SCBI
KEGG pathway sers00740
Organism: Serratia sp. SCBI (Prokaryotes > Bacteria > Enterobacteria > Serratia)
Genes are placed on KEGG's reference pathway by orthology. The organism may not use every step.
Only part of this genome's gene assignments is listed here.
Class: Metabolism > Metabolism of cofactors and vitamins

Riboflavin biosynthesis, plants and bacteria, GTP => riboflavin/FMN/FAD (module M00125, complete in this genome):
1. GTP => 2,5-Diamino-6-(5-phospho-D-ribosylamino)pyrimidin-4(3H)-one. GTP + 4 H2O <=> Formate + 2,5-Diamino-6-(5-phospho-D-ribosylamino)pyrimidin-4(3H)-one + 2 Orthophosphate (R00425, EC 3.5.4.25). Catalysed by GTP cyclohydrolase II: ribA (SERRSCBI_12495).
2. 2,5-Diamino-6-(5-phospho-D-ribosylamino)pyrimidin-4(3H)-one => 5-Amino-6-(5'-phosphoribosylamino)uracil. 2,5-Diamino-6-(5-phospho-D-ribosylamino)pyrimidin-4(3H)-one + H2O <=> 5-Amino-6-(5'-phosphoribosylamino)uracil + Ammonia (R03459, EC 3.5.4.26). Catalysed by diaminohydroxyphosphoribosylaminopyrimidine deaminase / 5-amino-6-(5-phosphoribosylamino)uracil reductase: ribD (SERRSCBI_04685).
3. 5-Amino-6-(5'-phosphoribosylamino)uracil => 5-Amino-6-(5'-phospho-D-ribitylamino)uracil. 5-Amino-6-(5'-phospho-D-ribitylamino)uracil + NADP+ <=> 5-Amino-6-(5'-phosphoribosylamino)uracil + NADPH + H+ (R03458, EC 1.1.1.193). Catalysed by diaminohydroxyphosphoribosylaminopyrimidine deaminase / 5-amino-6-(5-phosphoribosylamino)uracil reductase: ribD.
4. 5-Amino-6-(5'-phospho-D-ribitylamino)uracil => 5-Amino-6-(1-D-ribitylamino)uracil. 5-Amino-6-(5'-phospho-D-ribitylamino)uracil + H2O <=> 5-Amino-6-(1-D-ribitylamino)uracil + Orthophosphate (R07280, EC 3.1.3.104). Catalysed by FMN hydrolase / 5-amino-6-(5-phospho-D-ribitylamino)uracil phosphatase: SERRSCBI_00820.
5. New starting compound: D-Ribulose 5-phosphate => L-3,4-Dihydroxybutan-2-one 4-phosphate. D-Ribulose 5-phosphate <=> L-3,4-Dihydroxybutan-2-one 4-phosphate + Formate (R07281, EC 4.1.99.12). Catalysed by 3,4-dihydroxy 2-butanone 4-phosphate synthase: ribB (SERRSCBI_20470).
6. 5-Amino-6-(1-D-ribitylamino)uracil + L-3,4-Dihydroxybutan-2-one 4-phosphate => 6,7-Dimethyl-8-(D-ribityl)lumazine. 5-Amino-6-(1-D-ribitylamino)uracil + L-3,4-Dihydroxybutan-2-one 4-phosphate <=> 6,7-Dimethyl-8-(D-ribityl)lumazine + 2 H2O + Orthophosphate (R04457, EC 2.5.1.78). Catalysed by 6,7-dimethyl-8-ribityllumazine synthase: ribH (SERRSCBI_04690).
7. 6,7-Dimethyl-8-(D-ribityl)lumazine => Riboflavin. 2 6,7-Dimethyl-8-(D-ribityl)lumazine <=> Riboflavin + 5-Amino-6-(1-D-ribitylamino)uracil (R00066, EC 2.5.1.9). Catalysed by riboflavin synthase: SERRSCBI_10415.
8. Riboflavin => FMN. ATP + Riboflavin <=> ADP + FMN (R00549, EC 2.7.1.26). Catalysed by riboflavin kinase / FMN adenylyltransferase: SERRSCBI_03135.
9. FMN => FAD. ATP + FMN <=> Diphosphate + FAD (R00161, EC 2.7.7.2). Catalysed by riboflavin kinase / FMN adenylyltransferase: SERRSCBI_03135.

Further reactions:
FMN => Riboflavin. FMN + H2O <=> Riboflavin + Orthophosphate (R00548, EC 3.1.3.102). Catalysed by FMN hydrolase / 5-amino-6-(5-phospho-D-ribitylamino)uracil phosphatase: SERRSCBI_00820.
Riboflavin => Reduced riboflavin. Reduced riboflavin + NADP+ <=> Riboflavin + NADPH + H+ (R05707, EC 1.5.1.41). Catalysed by NAD(P)H-flavin reductase: fre (SERRSCBI_01160).
FMN => Reduced FMN. Reduced FMN + NAD+ <=> FMN + NADH + H+ (R05705, EC 1.5.1.36, 1.5.1.41). Catalysed by flavin reductase (NADH): SERRSCBI_02795; NAD(P)H-flavin reductase: fre.
Dimethylallyl phosphate + Reduced FMN => Prenylated FMNH2. Dimethylallyl phosphate + Reduced FMN <=> Prenylated FMNH2 + Orthophosphate (R11225, EC 2.5.1.129). Catalysed by flavin prenyltransferase: SERRSCBI_16705.
FMN => Reduced FMN. Reduced FMN + NADP+ <=> FMN + NADPH + H+ (R05706, EC 1.5.1.38). Catalysed by FMN reductase: SERRSCBI_08290.
Riboflavin => Reduced riboflavin. Reduced riboflavin + NAD+ <=> Riboflavin + NADH + H+ (R09750, EC 1.5.1.36, 1.5.1.41). Catalysed by flavin reductase (NADH): SERRSCBI_02795; NAD(P)H-flavin reductase: fre.
FAD => FADH2. FADH2 + NAD+ <=> FAD + NADH + H+ (R09748, EC 1.5.1.36). Catalysed by flavin reductase (NADH): SERRSCBI_02795.
Dimethylallyl diphosphate => Dimethylallyl phosphate. Dimethylallyl diphosphate + H2O <=> Dimethylallyl phosphate + Orthophosphate (R12896, EC 3.6.1.-). Catalysed by ADP-ribose diphosphatase: nudF (SERRSCBI_20415).
Prenol => Dimethylallyl phosphate. Prenol + ATP <=> Dimethylallyl phosphate + ADP (R12897, EC 2.7.1.-). Catalysed by hydroxyethylthiazole kinase: SERRSCBI_17915.

Modules complete in this genome:
Riboflavin biosynthesis, plants and bacteria, GTP => riboflavin/FMN/FAD (M00125)
